One subsystem of Generated by homology with MetaCyc database (JunGeng/Microbiota-D3), a genome-scale metabolic model of an organism or community that the file does not name: 3 reactions and 2 genes.

- ATP + dTDP → ADP + dTTP in the system. dTDP kinase (EC 2.7.4.6), encoded by WP_003497814.1.
- ATP + dCMP → ADP + dCDP in the system. dCMP kinase (EC 2.7.4.25, 2.7.4.14, 2.7.4.13), encoded by WP_004462307.1.
- ATP + dCDP → ADP + dCTP in the system. dCDP kinase (EC 2.7.4.6), encoded by WP_003497814.1.

Genes: WP_003497814.1, WP_004462307.1

Subsystem: pyrimidine deoxyribonucleotide phosphorylation